Glycerophospholipid Metabolism in Streptomyces coelicolor A3(2) (part 2 of 2)
Subsystem of sco_target_model_sco_complete (kaist-sbml/gem), a genome-scale metabolic model of Streptomyces coelicolor A3(2). It holds 194 reactions and 18 genes.

98. Phosphatidate phosphatase (iso-C14:0) (PAPAi140)
   H2O + 1,2-diisotetradecanoyl-sn-glycerol 3-phosphate → 1,2-Diacyl-sn-glycerol (diisotetradecanoyl, iso-C14:0) + Phosphate  (cytoplasm)

99. Triacylglycerol synthase (iso-C14:0) (TAGSi140)
   1,2-Diacyl-sn-glycerol (diisotetradecanoyl, iso-C14:0) + Isomyristoyl-ACP (iso-C14:0ACP) → Triacylglycerol (triisotetradecanoyl, iso-C14:0) + acyl carrier protein  (cytoplasm)

100. acylphosphatase (iso-C14:0) (APHi140)
   Isotetradecanoyl-phosphate (iso-C14:0) + H2O → Phosphate + 2 H+ + Isotetradecanoate (iso-C14:0)  (cytoplasm)
   Genes: SCO5576

101. acyl-(acyl carrier protein):phosphate acyltransferase (iso-C15:0) (ACPPATi150)
   Isopentadecanoyl-ACP (iso-C15:0ACP) + Phosphate + H+ → Isopentadecanoyl-phosphate (iso-C15:0) + acyl carrier protein  (cytoplasm)

102. acyl-phosphate:glycerol-3-phosphate acyltransferase (iso-C15:0) (APG3PATi150)
   Isopentadecanoyl-phosphate (iso-C15:0) + Glycerol 3-phosphate → Phosphate + H+ + 1-isopentadecanoyl-sn-glycerol 3-phosphate  (cytoplasm)

103. 1-pentadecanoyl-sn-glycerol 3-phosphate O-acyltransferase (iso-C15:0) (AGPATi150)
   Isopentadecanoyl-ACP (iso-C15:0ACP) + 1-isopentadecanoyl-sn-glycerol 3-phosphate → acyl carrier protein + 1,2-diisopentadecanoyl-sn-glycerol 3-phosphate  (cytoplasm)
   Genes: SCO0920 or SCO2122 or SCO1566 or SCO1228 or SCO1759

104. CDP-diacylglycerol synthetase (iso-C15:0) (DASYNi150)
   1,2-diisopentadecanoyl-sn-glycerol 3-phosphate + H+ + CTP → CDP-1,2-diisopentadecanoylglycerol + Diphosphate  (cytoplasm)
   Genes: SCO5628

105. cardiolipin synthase II (iso-C15:0) (CLPNSIIi150)
   CDP-1,2-diisopentadecanoylglycerol + Phosphatidylglycerol (diisopentadecanoyl, iso-C15:0) → CMP + cardiolipin (isotetrapentadecanoyl, iso-C15:0) + H+  (cytoplasm)
   Genes: SCO1389

106. Phosphatidylglycerol synthase (iso-C15:0) (PGSAi150)
   CDP-1,2-diisopentadecanoylglycerol + Glycerol 3-phosphate → CMP + Phosphatidylglycerophosphate (diisopentadecanoyl, iso-C15:0) + H+  (cytoplasm)
   Genes: SCO5753

107. Phosphatidylinositol synthase (iso-C15:0) (PINOSi150)
   CDP-1,2-diisopentadecanoylglycerol + myo-Inositol → CMP + phosphatidylinositol (diisopentadecanoyl, iso-C15:0) + H+  (cytoplasm)
   Genes: SCO1527

108. Phosphatidylserine syntase (iso-C15:0) (PSSAi150)
   CDP-1,2-diisopentadecanoylglycerol + L-Serine → phosphatidylserine (diisopentadecanoyl, iso-C15:0) + CMP + H+  (cytoplasm)
   Genes: SCO6467

109. Phosphatidylserine decarboxylase (iso-C15:0) (PSDi150)
   phosphatidylserine (diisopentadecanoyl, iso-C15:0) + H+ → CO2 + phosphatidylethanolamine (diisopentadecanoyl, iso-C15:0)  (cytoplasm)
   Genes: SCO6468

110. Phosphatidate phosphatase (iso-C15:0) (PAPAi150)
   1,2-diisopentadecanoyl-sn-glycerol 3-phosphate + H2O → 1,2-Diacyl-sn-glycerol (diisopentadecanoyl, iso-C15:0) + Phosphate  (cytoplasm)

111. Triacylglycerol synthase (iso-C15:0) (TAGSi150)
   Isopentadecanoyl-ACP (iso-C15:0ACP) + 1,2-Diacyl-sn-glycerol (diisopentadecanoyl, iso-C15:0) → acyl carrier protein + Triacylglycerol (triisopentadecanoyl, iso-C15:0)  (cytoplasm)

112. acylphosphatase (iso-C15:0) (APHi150)
   Isopentadecanoyl-phosphate (iso-C15:0) + H2O → 2 H+ + Phosphate + Isopentadecanoate (iso-C15:0)  (cytoplasm)
   Genes: SCO5576

113. acyl-(acyl carrier protein):phosphate acyltransferase (iso-C16:0) (ACPPATi160)
   Isopalmitoyl-ACP (iso-C16:0ACP) + Phosphate + H+ → Isohexadecanoyl-phosphate (n-C16:0) + acyl carrier protein  (cytoplasm)

114. acyl-phosphate:glycerol-3-phosphate acyltransferase (iso-C16:0) (APG3PATi160)
   Isohexadecanoyl-phosphate (n-C16:0) + Glycerol 3-phosphate → 1-isohexadecanoyl-sn-glycerol 3-phosphate + H+ + Phosphate  (cytoplasm)

115. 1-hexadecanoyl-sn-glycerol 3-phosphate O-acyltransferase (iso-C16:0) (AGPATi160)
   1-isohexadecanoyl-sn-glycerol 3-phosphate + Isopalmitoyl-ACP (iso-C16:0ACP) → 1,2-diisohexadecanoyl-sn-glycerol 3-phosphate + acyl carrier protein  (cytoplasm)
   Genes: SCO0920 or SCO2122 or SCO1566 or SCO1228 or SCO1759

116. CDP-diacylglycerol synthetase (iso-C16:0) (DASYNi160)
   1,2-diisohexadecanoyl-sn-glycerol 3-phosphate + CTP + H+ → Diphosphate + CDP-1,2-diisohexadecanoylglycerol  (cytoplasm)
   Genes: SCO5628

117. cardiolipin synthase II (iso-C16:0) (CLPNSIIi160)
   Phosphatidylglycerol (diisohexadecanoyl, iso-C16:0) + CDP-1,2-diisohexadecanoylglycerol → cardiolipin (isotetrahexadecanoyl, iso-C16:0) + CMP + H+  (cytoplasm)
   Genes: SCO1389

118. Phosphatidylglycerol synthase (iso-C16:0) (PGSAi160)
   Glycerol 3-phosphate + CDP-1,2-diisohexadecanoylglycerol → Phosphatidylglycerophosphate (diisohexadecanoyl, iso-C16:0) + H+ + CMP  (cytoplasm)
   Genes: SCO5753

119. Phosphatidylinositol synthase (iso-C16:0) (PINOSi160)
   myo-Inositol + CDP-1,2-diisohexadecanoylglycerol → CMP + H+ + phosphatidylinositol (diisohexadecanoyl, iso-C16:0)  (cytoplasm)
   Genes: SCO1527

120. Phosphatidylserine syntase (iso-C16:0) (PSSAi160)
   CDP-1,2-diisohexadecanoylglycerol + L-Serine → phosphatidylserine (diisohexadecanoyl, iso-C16:0) + H+ + CMP  (cytoplasm)
   Genes: SCO6467

121. Phosphatidylserine decarboxylase (iso-C16:0) (PSDi160)
   phosphatidylserine (diisohexadecanoyl, iso-C16:0) + H+ → CO2 + phosphatidylethanolamine (diisohexadecanoyl, iso-C16:0)  (cytoplasm)
   Genes: SCO6468

122. Phosphatidate phosphatase (iso-C16:0) (PAPAi160)
   1,2-diisohexadecanoyl-sn-glycerol 3-phosphate + H2O → 1,2-Diacyl-sn-glycerol (diisohexadecanoyl, iso-C16:0) + Phosphate  (cytoplasm)

123. Triacylglycerol synthase (iso-C16:0) (TAGSi160)
   Isopalmitoyl-ACP (iso-C16:0ACP) + 1,2-Diacyl-sn-glycerol (diisohexadecanoyl, iso-C16:0) → acyl carrier protein + Triacylglycerol (triisohexadecanoyl, iso-C16:0)  (cytoplasm)

124. acylphosphatase (iso-C16:0) (APHi160)
   Isohexadecanoyl-phosphate (n-C16:0) + H2O → Isohexadecanoate (n-C16:0) + Phosphate + 2 H+  (cytoplasm)
   Genes: SCO5576

125. acyl-(acyl carrier protein):phosphate acyltransferase (iso-C17:0) (ACPPATi170)
   Phosphate + Isoheptadecanoyl-ACP (iso-C17:0ACP) + H+ → acyl carrier protein + Isoheptadecanoyl-phosphate (iso-C17:0)  (cytoplasm)

126. acyl-phosphate:glycerol-3-phosphate acyltransferase (iso-C17:0) (APG3PATi170)
   Isoheptadecanoyl-phosphate (iso-C17:0) + Glycerol 3-phosphate → 1-isoheptadecanoyl-sn-glycerol 3-phosphate + H+ + Phosphate  (cytoplasm)

127. 1-heptadecanoyl-sn-glycerol 3-phosphate O-acyltransferase (iso-C17:0) (AGPATi170)
   1-isoheptadecanoyl-sn-glycerol 3-phosphate + Isoheptadecanoyl-ACP (iso-C17:0ACP) → 1,2-diisoheptadecanoyl-sn-glycerol 3-phosphate + acyl carrier protein  (cytoplasm)
   Genes: SCO0920 or SCO2122 or SCO1566 or SCO1228 or SCO1759

128. CDP-diacylglycerol synthetase (iso-C17:0) (DASYNi170)
   1,2-diisoheptadecanoyl-sn-glycerol 3-phosphate + CTP + H+ → CDP-1,2-diisoheptadecanoylglycerol + Diphosphate  (cytoplasm)
   Genes: SCO5628

129. cardiolipin synthase II (iso-C17:0) (CLPNSIIi170)
   Phosphatidylglycerol (diisoheptadecanoyl, iso-C17:0) + CDP-1,2-diisoheptadecanoylglycerol → cardiolipin (isotetraheptadecanoyl, iso-C17:0) + H+ + CMP  (cytoplasm)
   Genes: SCO1389

130. Phosphatidylglycerol synthase (iso-C17:0) (PGSAi170)
   CDP-1,2-diisoheptadecanoylglycerol + Glycerol 3-phosphate → Phosphatidylglycerophosphate (diisoheptadecanoyl, iso-C17:0) + H+ + CMP  (cytoplasm)
   Genes: SCO5753

131. Phosphatidylinositol synthase (iso-C17:0) (PINOSi170)
   myo-Inositol + CDP-1,2-diisoheptadecanoylglycerol → phosphatidylinositol (diisoheptadecanoyl, iso-C17:0) + CMP + H+  (cytoplasm)
   Genes: SCO1527

132. Phosphatidylserine syntase (iso-C17:0) (PSSAi170)
   L-Serine + CDP-1,2-diisoheptadecanoylglycerol → phosphatidylserine (diisoheptadecanoyl, iso-C17:0) + CMP + H+  (cytoplasm)
   Genes: SCO6467

133. Phosphatidylserine decarboxylase (iso-C17:0) (PSDi170)
   H+ + phosphatidylserine (diisoheptadecanoyl, iso-C17:0) → phosphatidylethanolamine (diisoheptadecanoyl, iso-C17:0) + CO2  (cytoplasm)
   Genes: SCO6468

134. Phosphatidate phosphatase (iso-C17:0) (PAPAi170)
   1,2-diisoheptadecanoyl-sn-glycerol 3-phosphate + H2O → Phosphate + 1,2-Diacyl-sn-glycerol (diisoheptadecanoyl, iso-C17:0)  (cytoplasm)

135. Triacylglycerol synthase (iso-C17:0) (TAGSi170)
   Isoheptadecanoyl-ACP (iso-C17:0ACP) + 1,2-Diacyl-sn-glycerol (diisoheptadecanoyl, iso-C17:0) → acyl carrier protein + Triacylglycerol (triisoheptadecanoyl, iso-C17:0)  (cytoplasm)

136. acylphosphatase (iso-C17:0) (APHi170)
   Isoheptadecanoyl-phosphate (iso-C17:0) + H2O → Phosphate + Isoheptadecanoate (iso-C17:0) + 2 H+  (cytoplasm)
   Genes: SCO5576

137. 1-tetradecanoyl-sn-glycerol 3-phosphate O-acyltransferase (n-C12:0) (AGPAT120), EC 2.3.1.51
   1-dodecanoyl-sn-glycerol 3-phosphate + Dodecanoyl-ACP (n-C12:0ACP) → acyl carrier protein + 1,2-didodecanoyl-sn-glycerol 3-phosphate  (cytoplasm)
   Genes: SCO0920 or SCO2122 or SCO1566 or SCO1228 or SCO1759

138. CDP-diacylglycerol synthetase (n-C12:0) (DASYN120), EC 2.7.7.41
   1,2-didodecanoyl-sn-glycerol 3-phosphate + CTP + H+ → CDP-1,2-didodecanoylglycerol + Diphosphate  (cytoplasm)
   Genes: SCO5628

139. cardiolipin synthase II (n-C12:0) (CLPNSII120)
   Phosphatidylglycerol (didodecanoyl, n-C12:0) + CDP-1,2-didodecanoylglycerol → CMP + H+ + cardiolipin (tetradodecanoyl, n-C12:0)  (cytoplasm)
   Genes: SCO1389

140. Phosphatidylglycerol synthase (n-C12:0) (PGSA120), EC 2.7.8.5
   CDP-1,2-didodecanoylglycerol + Glycerol 3-phosphate → Phosphatidylglycerophosphate (didodecanoyl, n-C12:0) + CMP + H+  (cytoplasm)
   Genes: SCO5753

141. Phosphatidylinositol synthase (n-C12:0) (PINOS120)
   CDP-1,2-didodecanoylglycerol + myo-Inositol → phosphatidylinositol (didodecanoyl, n-C12:0) + CMP + H+  (cytoplasm)
   Genes: SCO1527

142. Phosphatidylserine syntase (n-C12:0) (PSSA120), EC 2.7.8.8
   CDP-1,2-didodecanoylglycerol + L-Serine → phosphatidylserine (didodecanoyl, n-C12:0) + H+ + CMP  (cytoplasm)
   Genes: SCO6467

143. Phosphatidylserine decarboxylase (n-C12:0) (PSD120), EC 4.1.1.65
   H+ + phosphatidylserine (didodecanoyl, n-C12:0) → CO2 + phosphatidylethanolamine (didodecanoyl, n-C12:0)  (cytoplasm)
   Genes: SCO6468

144. 1-tetradec-7-enoyl-sn-glycerol 3-phosphate O-acyltransferase (n-C14:1) (AGPAT141), EC 2.3.1.51
   1-tetradec-7-enoyl-sn-glycerol 3-phosphate + cis-tetradec-7-enoyl-[acyl-carrier protein] (n-C14:1) → 1,2-ditetradec-7-enoyl-sn-glycerol 3-phosphate + acyl carrier protein  (cytoplasm)
   Genes: SCO0920 or SCO2122 or SCO1566 or SCO1228 or SCO1759

145. CDP-diacylglycerol synthetase (n-C14:1) (DASYN141), EC 2.7.7.41
   CTP + 1,2-ditetradec-7-enoyl-sn-glycerol 3-phosphate + H+ → CDP-1,2-ditetradec-7-enoylglycerol + Diphosphate  (cytoplasm)
   Genes: SCO5628

146. cardiolipin synthase II (n-C14:1) (CLPNSII141)
   CDP-1,2-ditetradec-7-enoylglycerol + Phosphatidylglycerol (ditetradec-7-enoyl, n-C14:1) → CMP + cardiolipin (tetratetradec-7-enoyl, n-C14:1) + H+  (cytoplasm)
   Genes: SCO1389

147. Phosphatidylglycerol synthase (n-C14:1) (PGSA141)
   CDP-1,2-ditetradec-7-enoylglycerol + Glycerol 3-phosphate → Phosphatidylglycerophosphate (ditetradec-7-enoyl, n-C14:1) + CMP + H+  (cytoplasm)
   Genes: SCO5753

148. Phosphatidylinositol synthase (n-C14:1) (PINOS141)
   CDP-1,2-ditetradec-7-enoylglycerol + myo-Inositol → H+ + phosphatidylinositol (ditetradec-7-enoyl, n-C14:1) + CMP  (cytoplasm)
   Genes: SCO1527

149. Phosphatidylserine syntase (n-C14:1) (PSSA141)
   CDP-1,2-ditetradec-7-enoylglycerol + L-Serine → phosphatidylserine (ditetradec-7-enoyl, n-C14:1) + H+ + CMP  (cytoplasm)
   Genes: SCO6467

150. Phosphatidylserine decarboxylase (n-C14:1) (PSD141)
   phosphatidylserine (ditetradec-7-enoyl, n-C14:1) + H+ → CO2 + phosphatidylethanolamine (ditetradec-7-enoyl, n-C14:1)  (cytoplasm)
   Genes: SCO6468

151. 1-heptadecanoyl-sn-glycerol 3-phosphate O-acyltransferase (n-C17:0) (AGPAT170)
   1-heptadecanoyl-sn-glycerol 3-phosphate + Heptadecanoyl-ACP (n-C17:0ACP) → acyl carrier protein + 1,2-diheptadecanoyl-sn-glycerol 3-phosphate  (cytoplasm)
   Genes: SCO0920 or SCO2122 or SCO1566 or SCO1228 or SCO1759

152. CDP-diacylglycerol synthetase (n-C17:0) (DASYN170)
   1,2-diheptadecanoyl-sn-glycerol 3-phosphate + CTP + H+ → Diphosphate + CDP-1,2-diheptadecanoylglycerol  (cytoplasm)
   Genes: SCO5628

153. cardiolipin synthase II (n-C17:0) (CLPNSII170)
   CDP-1,2-diheptadecanoylglycerol + Phosphatidylglycerol (diheptadecanoyl, n-C17:0) → CMP + H+ + cardiolipin (tetraheptadecanoyl, n-C17:0)  (cytoplasm)
   Genes: SCO1389

154. Phosphatidylglycerol synthase (n-C17:0) (PGSA170)
   Glycerol 3-phosphate + CDP-1,2-diheptadecanoylglycerol → Phosphatidylglycerophosphate (diheptadecanoyl, n-C17:0) + H+ + CMP  (cytoplasm)
   Genes: SCO5753

155. Phosphatidylinositol synthase (n-C17:0) (PINOS170)
   myo-Inositol + CDP-1,2-diheptadecanoylglycerol → phosphatidylinositol (diheptadecanoyl, n-C17:0) + H+ + CMP  (cytoplasm)
   Genes: SCO1527

156. Phosphatidylserine syntase (n-C17:0) (PSSA170)
   CDP-1,2-diheptadecanoylglycerol + L-Serine → phosphatidylserine (diheptadecanoyl, n-C17:0) + CMP + H+  (cytoplasm)
   Genes: SCO6467

157. Phosphatidylserine decarboxylase (n-C17:0) (PSD170)
   H+ + phosphatidylserine (diheptadecanoyl, n-C17:0) → CO2 + phosphatidylethanolamine (diheptadecanoyl, n-C17:0)  (cytoplasm)
   Genes: SCO6468

158. 1-octadecanoyl-sn-glycerol 3-phosphate O-acyltransferase (n-C18:0) (AGPAT180), EC 2.3.1.51
   1-octadecanoyl-sn-glycerol 3-phosphate + Octadecanoyl-ACP (n-C18:0ACP) → 1,2-dioctadecanoyl-sn-glycerol 3-phosphate + acyl carrier protein  (cytoplasm)
   Genes: SCO0920 or SCO2122 or SCO1566 or SCO1228 or SCO1759

159. CDP-diacylglycerol synthetase (n-C18:0) (DASYN180), EC 2.7.7.41
   1,2-dioctadecanoyl-sn-glycerol 3-phosphate + H+ + CTP → Diphosphate + CDP-1,2-dioctadecanoylglycerol  (cytoplasm)
   Genes: SCO5628

160. cardiolipin synthase II (n-C18:0) (CLPNSII180)
   Phosphatidylglycerol (dioctadecanoyl, n-C18:0) + CDP-1,2-dioctadecanoylglycerol → cardiolipin (tetraoctadecanoyl, n-C18:0) + CMP + H+  (cytoplasm)
   Genes: SCO1389

161. Phosphatidylglycerol synthase (n-C18:0) (PGSA180), EC 2.7.8.5
   CDP-1,2-dioctadecanoylglycerol + Glycerol 3-phosphate → H+ + CMP + Phosphatidylglycerophosphate (dioctadecanoyl, n-C18:0)  (cytoplasm)
   Genes: SCO5753

162. Phosphatidylinositol synthase (n-C18:0) (PINOS180)
   myo-Inositol + CDP-1,2-dioctadecanoylglycerol → CMP + H+ + phosphatidylinositol (dioctadecanoyl, n-C18:0)  (cytoplasm)
   Genes: SCO1527

163. Phosphatidylserine syntase (n-C18:0) (PSSA180), EC 2.7.8.8
   CDP-1,2-dioctadecanoylglycerol + L-Serine → CMP + phosphatidylserine (dioctadecanoyl, n-C18:0) + H+  (cytoplasm)
   Genes: SCO6467

164. Phosphatidylserine decarboxylase (n-C18:0) (PSD180), EC 4.1.1.65
   phosphatidylserine (dioctadecanoyl, n-C18:0) + H+ → CO2 + phosphatidylethanolamine (dioctadecanoyl, n-C18:0)  (cytoplasm)
   Genes: SCO6468

165. 1-octadec-7-enoyl-sn-glycerol 3-phosphate O-acyltransferase (n-C18:1) (AGPAT181), EC 2.3.1.51
   cis-octadec-11-enoyl-[acyl-carrier protein] (n-C18:1) + 1-octadec-11-enoyl-sn-glycerol 3-phosphate → 1,2-dioctadec-11-enoyl-sn-glycerol 3-phosphate + acyl carrier protein  (cytoplasm)
   Genes: SCO0920 or SCO2122 or SCO1566 or SCO1228 or SCO1759

166. CDP-diacylglycerol synthetase (n-C18:1) (DASYN181), EC 2.7.7.41
   1,2-dioctadec-11-enoyl-sn-glycerol 3-phosphate + H+ + CTP → CDP-1,2-dioctadec-11-enoylglycerol + Diphosphate  (cytoplasm)
   Genes: SCO5628

167. cardiolipin synthase II (n-C18:1) (CLPNSII181)
   CDP-1,2-dioctadec-11-enoylglycerol + Phosphatidylglycerol (dioctadec-11-enoyl, n-C18:1) → CMP + H+ + cardiolipin (tetraoctadec-11-enoyl, n-C18:1)  (cytoplasm)
   Genes: SCO1389

168. Phosphatidylglycerol synthase (n-C18:1) (PGSA181), EC 2.7.8.5
   CDP-1,2-dioctadec-11-enoylglycerol + Glycerol 3-phosphate → Phosphatidylglycerophosphate (dioctadec-11-enoyl, n-C18:1) + CMP + H+  (cytoplasm)
   Genes: SCO5753

169. Phosphatidylinositol synthase (n-C18:1) (PINOS181)
   CDP-1,2-dioctadec-11-enoylglycerol + myo-Inositol → phosphatidylinositol (dioctadec-11-enoyl, n-C18:1) + CMP + H+  (cytoplasm)
   Genes: SCO1527

170. Phosphatidylserine syntase (n-C18:1) (PSSA181), EC 2.7.8.8
   CDP-1,2-dioctadec-11-enoylglycerol + L-Serine → H+ + CMP + phosphatidylserine (dioctadec-11-enoyl, n-C18:1)  (cytoplasm)
   Genes: SCO6467

171. Phosphatidylserine decarboxylase (n-C18:1) (PSD181), EC 4.1.1.65
   phosphatidylserine (dioctadec-11-enoyl, n-C18:1) + H+ → phosphatidylethanolamine (dioctadec-11-enoyl, n-C18:1) + CO2  (cytoplasm)
   Genes: SCO6468

172. 1-octadecanoyl-sn-glycerol 3-phosphate O-acyltransferase (iso-C18:0) (AGPATi180)
   Isooctadecanoyl-ACP (iso-C18:0ACP) + 1-isooctadecanoyl-sn-glycerol 3-phosphate → acyl carrier protein + 1,2-diisooctadecanoyl-sn-glycerol 3-phosphate  (cytoplasm)
   Genes: SCO0920 or SCO2122 or SCO1566 or SCO1228 or SCO1759

173. CDP-diacylglycerol synthetase (iso-C18:0) (DASYNi180)
   1,2-diisooctadecanoyl-sn-glycerol 3-phosphate + CTP + H+ → Diphosphate + CDP-1,2-diisooctadecanoylglycerol  (cytoplasm)
   Genes: SCO5628

174. cardiolipin synthase II (iso-C18:0) (CLPNSIIi180)
   Phosphatidylglycerol (diisooctadecanoyl, iso-C18:0) + CDP-1,2-diisooctadecanoylglycerol → cardiolipin (isotetraoctadecanoyl, iso-C18:0) + H+ + CMP  (cytoplasm)
   Genes: SCO1389

175. Phosphatidylglycerol synthase (iso-C18:0) (PGSAi180)
   Glycerol 3-phosphate + CDP-1,2-diisooctadecanoylglycerol → Phosphatidylglycerophosphate (diisooctadecanoyl, iso-C18:0) + CMP + H+  (cytoplasm)
   Genes: SCO5753

176. Phosphatidylinositol synthase (iso-C18:0) (PINOSi180)
   myo-Inositol + CDP-1,2-diisooctadecanoylglycerol → phosphatidylinositol (diisooctadecanoyl, iso-C18:0) + H+ + CMP  (cytoplasm)
   Genes: SCO1527

177. Phosphatidylserine syntase (iso-C18:0) (PSSAi180)
   CDP-1,2-diisooctadecanoylglycerol + L-Serine → phosphatidylserine (diisooctadecanoyl, iso-C18:0) + CMP + H+  (cytoplasm)
   Genes: SCO6467

178. Phosphatidylserine decarboxylase (iso-C18:0) (PSDi180)
   H+ + phosphatidylserine (diisooctadecanoyl, iso-C18:0) → phosphatidylethanolamine (diisooctadecanoyl, iso-C18:0) + CO2  (cytoplasm)
   Genes: SCO6468

179. acylphosphatase (C12:0) (APH120)
   Dodecanoly-phosphate (n-C12:0) + H2O → Phosphate + Dodecanoate (n-C12:0) + 2 H+  (cytoplasm)
   Genes: SCO5576

180. acylphosphatase (C14:1) (APH141)
   H2O + Tetradecanoyl-phosphate (n-C14:1) → Phosphate + tetradecenoate (n-C14:1) + 2 H+  (cytoplasm)
   Genes: SCO5576

181. acylphosphatase (C17:0) (APH170)
   heptadecanoyl-phosphate (n-C17:0) + H2O → Phosphate + 2 H+ + heptadecanoate (n-C17:0)  (cytoplasm)
   Genes: SCO5576

182. acylphosphatase (C18:0) (APH180)
   Octadecanoyl-phosphate (n-C18:0) + H2O → Phosphate + 2 H+ + octadecanoate (n-C18:0)  (cytoplasm)
   Genes: SCO5576

183. acylphosphatase (C18:1) (APH181)
   Octadecanoyl-phosphate (n-C18:1) + H2O → Phosphate + octadecenoate (n-C18:1) + 2 H+  (cytoplasm)
   Genes: SCO5576

184. acylphosphatase (iso-C18:0) (APHi180)
   H2O + Isooctadecanoyl-phosphate (n-C18:0) → Phosphate + Isooctadecanoate (n-C18:0) + 2 H+  (cytoplasm)
   Genes: SCO5576

185. Glycerophosphodiester phosphodiesterase (Glycerophosphocholine) (GPDDA1), EC 3.1.4.2, 3.1.4.46
   sn-Glycero-3-phosphocholine + H2O → Glycerol 3-phosphate + H+ + Choline  (cytoplasm)
   Genes: SCO1090 or SCO3976

186. Glycerophosphodiester phosphodiesterase (Glycerophosphocholine) (GPDDA1e)
   H2O + sn-Glycero-3-phosphocholine → Glycerol 3-phosphate + H+ + Choline  (extracellular)
   Genes: SCO1565 or SCO1968 or SCO7550

187. Glycerophosphodiester phosphodiesterase (Glycerophosphoethanolamine) (GPDDA2), EC 3.1.4.2, 3.1.4.46
   H2O + sn-Glycero-3-phosphoethanolamine → Glycerol 3-phosphate + H+ + Ethanolamine  (cytoplasm)
   Genes: SCO1090 or SCO3976

188. Glycerophosphodiester phosphodiesterase (Glycerophosphoethanolamine) (GPDDA2e)
   H2O + sn-Glycero-3-phosphoethanolamine → H+ + Ethanolamine + Glycerol 3-phosphate  (extracellular)
   Genes: SCO1565 or SCO1968 or SCO7550

189. Glycerophosphodiester phosphodiesterase (Glycerophosphoserine) (GPDDA3), EC 3.1.4.46
   Glycerophosphoserine + H2O → Glycerol 3-phosphate + H+ + L-Serine  (cytoplasm)
   Genes: SCO1090 or SCO3976

190. Glycerophosphodiester phosphodiesterase (Glycerophosphoserine) (GPDDA3e)
   H2O + Glycerophosphoserine → H+ + L-Serine + Glycerol 3-phosphate  (extracellular)
   Genes: SCO1565 or SCO1968 or SCO7550

191. Glycerophosphodiester phosphodiesterase (Glycerophosphoglycerol) (GPDDA4), EC 3.1.4.46
   H2O + Glycerophosphoglycerol → Glycerol 3-phosphate + Glycerol + H+  (cytoplasm)
   Genes: SCO1090 or SCO3976

192. Glycerophosphodiester phosphodiesterase (Glycerophosphoglycerol) (GPDDA4e)
   H2O + Glycerophosphoglycerol → H+ + Glycerol 3-phosphate + Glycerol  (extracellular)
   Genes: SCO1565 or SCO1968 or SCO7550

193. Glycerophosphodiester phosphodiesterase (Glycerophosphoinositol) (GPDDA5), EC 3.1.4.44
   sn-Glycero-3-phospho-1-inositol + H2O → H+ + Glycerol 3-phosphate + myo-Inositol  (cytoplasm)
   Genes: SCO1090 or SCO3976

194. Glycerophosphodiester phosphodiesterase (Glycerophosphoinositol) (GPDDA5e)
   H2O + sn-Glycero-3-phospho-1-inositol → myo-Inositol + Glycerol 3-phosphate + H+  (extracellular)
   Genes: SCO1565 or SCO1968 or SCO7550